Nucleotide Metabolism in an organism or community that the file does not name
Subsystem of SRR9206218.asm1 (Gibbons-Lab/2021_microbiome_course_data), a genome-scale metabolic model of an organism or community that the file does not name. It holds 46 reactions and 18 genes.
The model file names no subsystems; reactions are grouped by the subsystem or pathway that their identifiers have in BiGG, VMH, KEGG or MetaCyc, so a group may be only a fragment of its pathway.

reaction | equation | compartment | EC | gene rule | PMID
ADK2: Adenylate kinase (Inorganic triphosphate) | AMP + Inorganic triphosphate ⇌ ADP + Diphosphate | cytosol | 2.7.4.3 | k141_701_170 | -
ADK2_1: Adenylate kinase (Inorganic triphosphate) | AMP + Inorganic triphosphate ⇌ ADP + Diphosphate | cytosol | - | k141_701_170 | -
ADPRDP_1: ADPribose diphosphatase | ADPribose + H2O → AMP + Alpha-D-Ribose 5-phosphate + 2 H+ | cytosol | - | k141_463_38 | -
AIRC4: NCAIR synthetase and NCAIR mutase | 5-amino-1-(5-phospho-D-ribosyl)imidazole + ATP + Bicarbonate → 5-amino-1-(5-phospho-D-ribosyl)imidazole-4-carboxylate + ADP + H+ + Phosphate | cytosol | - | k141_1153_53 and k141_1153_54 | -
ASPCT_2: Aspartate carbamoyltransferase | L-Aspartate + Carbamoyl phosphate → N-Carbamoyl-L-aspartate + H+ + Phosphate | cytosol | - | k141_1153_56 | -
CDDTPP: DTTP cytidine 5'-phosphotransferase | Cytidine + DTTP ⇌ CMP + DTDP + H+ | cytosol | - | k141_49_28 | -
CMPDAi: CMP deaminase | CMP + H2O + H+ → Ammonium + UMP | cytosol | 3.5.4.12 | k141_388_96 | -
CTPS1: CTP synthase  NH3 | ATP + Ammonium + UTP → ADP + CTP + 2 H+ + Phosphate | cytosol | 6.3.4.2 | k141_1321_121 | -
CYTDK1_1: Cytidine kinase (ATP) | ATP + Cytidine → ADP + CMP + H+ | cytosol | - | k141_49_28 | -
CYTDK2_1: Cytidine kinase (GTP) | Cytidine + GTP → CMP + GDP + H+ | cytosol | - | k141_49_28 | -
CYTK11_1: Cytidylate kinase (dCMP,dGTP) | Cytidine + DGTP ⇌ CMP + DGDP + H+ | cytosol | - | k141_49_28 | -
DACTPP: DATP cytidine 5'-phosphotransferase | Cytidine + DATP → CMP + DADP + H+ | cytosol | - | k141_49_28 | -
DAUPP: DATP uridine 5'-phosphotransferase | DATP + Uridine → DADP + UMP + H+ | cytosol | - | k141_49_28 | -
DCPP: DCTP cytidine 5'-phosphotransferase | Cytidine + DCTP → CMP + DCDP + H+ | cytosol | - | k141_49_28 | -
DGUPP: DGTP uridine 5'-phosphotransferase | DGTP + Uridine → DGDP + UMP + H+ | cytosol | - | k141_49_28 | -
DHORD6: Dihydoorotic acid dehydrogenase NAD | (S)-Dihydroorotate + NAD+ → H+ + NADH + Orotate | cytosol | - | k141_608_21 or (k141_1153_61 and k141_1153_62) | -
DRBK_1: Deoxyribokinase | ATP + Deoxyribose → 2-Deoxy-D-ribose 5-phosphate + ADP + H+ | cytosol | - | k141_701_112 | -
DTUPP: DTTP uridine 5'-phosphotransferase | DTTP + Uridine → DTDP + UMP + H+ | cytosol | - | k141_49_28 | -
DUCYTP: DUTP cytidine 5'-phosphotransferase | Cytidine + DUTP → CMP + DUDP + H+ | cytosol | - | k141_49_28 | -
DUUPP: DUTP uridine 5'-phosphotransferase | DUTP + Uridine → DUDP + UMP + H+ | cytosol | - | k141_49_28 | -
GLUTRS_3: Glutamyl-tRNA synthetase | ATP + L-Glutamate + TRNA (Glu) → AMP + L-Glutamyl-tRNA(Glu) + Diphosphate | cytosol | - | k141_450_70 | -
MCSNAH: 5-Methylcytosine aminohydrolase | 5-Methylcytosine + H2O + H+ → Ammonium + Thymine | cytosol | 3.5.4.1 | k141_31_24 | -
NTPP10_1: Nucleoside triphosphate pyrophosphorylase (ditp) | DITP(4-) + H2O → DIMP C10H12N4O7P + Diphosphate + H+ | cytosol | - | k141_1042_153 | -
NTPP11_1: Nucleoside triphosphate pyrophosphorylase (xtp) | H2O + XTP → Diphosphate + Xanthosine 5'-phosphate + H+ | cytosol | - | k141_1042_153 | -
NTPP1_1: Nucleoside triphosphate pyrophosphorylase (dgtp) | DGTP + H2O → DGMP + Diphosphate + H+ | cytosol | - | k141_1042_153 | -
NTPP2_1: Nucleoside triphosphate pyrophosphorylase (gtp) | GTP + H2O → GMP + Diphosphate + H+ | cytosol | - | k141_1042_153 | -
NTPP8_1: Nucleoside triphosphate pyrophosphorylase (utp) | H2O + UTP → Diphosphate + UMP + H+ | cytosol | - | k141_1042_153 | -
NTPP9_1: Nucleoside triphosphate pyrophosphorylase (itp) | H2O + ITP → IMP + Diphosphate + H+ | cytosol | - | k141_1042_153 | -
PUNP1_1: Purine-nucleoside phosphorylase (Adenosine) | Adenosine + Phosphate ⇌ Adenine + Alpha-D-Ribose 1-phosphate | cytosol | - | k141_1231_43 | -
PUNP2_1: Purine-nucleoside phosphorylase (Deoxyadenosine) | Deoxyadenosine + Phosphate ⇌ 2-Deoxy-D-ribose 1-phosphate + Adenine | cytosol | - | k141_1231_43 | -
DURIPP_1: Deoxyuridine phosphorylase | Deoxyuridine + Phosphate ⇌ 2-Deoxy-D-ribose 1-phosphate + Uracil | cytosol | - | k141_1231_43 | -
PUNP4_1: Purine-nucleoside phosphorylase (Deoxyguanosine) | Deoxyguanosine + Phosphate ⇌ 2-Deoxy-D-ribose 1-phosphate + Guanine | cytosol | - | k141_1231_43 | -
PUNP6_1: Purine-nucleoside phosphorylase (Deoxyinosine) | Deoxyinosine + Phosphate ⇌ 2-Deoxy-D-ribose 1-phosphate + Hypoxanthine | cytosol | - | k141_1231_43 | -
PUNP5_1: Purine-nucleoside phosphorylase (Inosine) | Inosine + Phosphate ⇌ Hypoxanthine + Alpha-D-Ribose 1-phosphate | cytosol | - | k141_1231_43 | -
PUNP7_1: Purine-nucleoside phosphorylase (Xanthosine) | Phosphate + Xanthosine ⇌ Alpha-D-Ribose 1-phosphate + Xanthine | cytosol | - | k141_1231_43 | -
PUNP3_1: Purine-nucleoside phosphorylase (Guanosine) | Guanosine + Phosphate → Guanine + Alpha-D-Ribose 1-phosphate | cytosol | - | k141_1231_43 | -
TMDK1_1: Thymidine kinase (ATP:thymidine) | ATP + Thymidine → ADP + DTMP + H+ | cytosol | - | k141_702_10 | -
UCPP: UTP cytidine 5'-phosphotransferase | Cytidine + UTP → CMP + UDP + H+ | cytosol | - | k141_49_28 | -
UDCTPP: DCTP uridine 5'-phosphotransferase | DCTP + Uridine → DCDP + UMP + H+ | cytosol | - | k141_49_28 | -
UDUPP: UTP uridine 5'-phosphotransferase | Uridine + UTP → UDP + UMP + H+ | cytosol | - | k141_49_28 | -
URIK1_1: Uridine kinase (ATP:Uridine) | ATP + Uridine → ADP + UMP + H+ | cytosol | - | k141_49_28 | -
URIK2_1: Uridine kinase (GTP:Uridine) | GTP + Uridine → GDP + UMP + H+ | cytosol | - | k141_49_28 | -
URIK3_1: Uridine kinase (ITP:Uridine) | ITP + Uridine → IDP + UMP + H+ | cytosol | - | k141_49_28 | -
UUPP: ITP cytidine 5'-phosphotransferase | Cytidine + ITP → CMP + IDP + H+ | cytosol | - | k141_701_16 | -
DURIK1_1: Deoxyuridine kinase (ATP:Deoxyuridine) | ATP + Deoxyuridine → ADP + DUMP + H+ | cytosol | - | k141_702_10 | -
NTD1_1: 5'-nucleotidase (dUMP) | DUMP + H2O → Deoxyuridine + Phosphate | cytosol | - | k141_702_10 | -